AGORA2 Lachnospira nov ERR1022394: Glutamate metabolism
Organism: Lachnospira nov ERR1022394
5 reactions and 9 genes.
Reactions are grouped by the subsystem they have in other AGORA2 strains.

reaction | equation | compartment | EC | gene rule | PMID
GLUR: glutamate racemase | D-Glutamate <-> L-glutamate | cytoplasm | 5.1.1.3 | ERR1022394.contigs.RAST.CDS.2374 | -
GLNS: Glutamine Synthetase | ATP + L-glutamate + Ammonium -> ADP + L-glutamine + H+ + phosphate | cytoplasm | 6.3.1.2 | ERR1022394.contigs.RAST.CDS.2050 or ERR1022394.contigs.RAST.CDS.175 | -
GLUN: glutaminase | L-glutamine + H2O -> L-glutamate + Ammonium | cytoplasm | 1.4.1.13, 1.4.7.1, 3.5.1.2, 3.5.1.38, 4.3.3.6, 6.3.4.2, 6.3.5.2, 6.3.5.4, 6.3.5.5 | ERR1022394.contigs.RAST.CDS.2383 | -
GLUDy: glutamate dehydrogenase (NADP) | L-glutamate + H2O + NADP+ <-> 2-Oxoglutarate + H+ + NADPH + Ammonium | cytoplasm | 1.4.1.4 | ERR1022394.contigs.RAST.CDS.1004 | -
GLUOX: L-Glutamate:NADP+ oxidoreductase (transaminating) | 2 L-glutamate + NADP+ <-> 2-Oxoglutarate + L-glutamine + H+ + NADPH | cytoplasm | 1.4.1.13 | (ERR1022394.contigs.RAST.CDS.2128 or ERR1022394.contigs.RAST.CDS.2507) and (ERR1022394.contigs.RAST.CDS.2680 or ERR1022394.contigs.RAST.CDS.2508) | -